De Novo Triacylglycerol Biosynthesis TG(22:0/16:0/i-22:0) (SMP0102531, PW103571)

Organism: Mus musculus
Category: Metabolic

Summary
A triglyceride (TG, triacylglycerol, TAG, or triacylglyceride) is an ester derived from glycerol and three fatty acids. Triglycerides are the main constituents of body fat in humans and other animals, as well as vegetable fat. They are also present in the blood to enable the bidirectional transference of adipose fat and blood glucose from the liver, and are a major component of human skin oils (Wikipedia). De novo biosynthesis of triglycerides is also known as the phosphatidic acid pathway, and it is mainly associated with the liver and adipose tissue. All membrane-localized enzymes are coloured dark green in the image. First, dihydroxyacetone phosphate (or glycerone phosphate) from glycolysis is used by the cytosolic enzyme glycerol-3-phosphate dehydrogenase [NAD(+)] to synthesize sn-glycerol 3-phosphate. Second, the mitochondrial outer membrane enzyme glycerol-3-phosphate acyltransferase esterifies an acyl-group to the sn-1 position of sn-glycerol 3-phosphate to form 1-acyl-sn-glycerol 3-phosphate (lysophosphatidic acid or LPA). The next three steps are localized to the endoplasmic reticulum membrane. The enzyme 1-acyl-sn-glycerol-3-phosphate acyltransferase converts LPA into phosphatidic acid (1,2-diacyl-sn-glycerol 3-phosphate) by esterifying an acyl-group to the sn-2 position of the glycerol backbone. Next, magnesium-dependent phosphatidate phosphatase catalyzes the conversion of phosphatidic acid into diacylglycerol. Last, the enzyme diacylglycerol O-acyltransferase synthesizes triacylglycerol from diacylglycerol and a fatty acyl-CoA.

Proteins
Diacylglycerol O-acyltransferase 1 (Dgat1, Q9Z2A7); Glycerol-3-phosphate acyltransferase 1, mitochondrial (Gpam, Q61586); Phosphatidate phosphatase LPIN1 (Lpin1, Q91ZP3); 1-acyl-sn-glycerol-3-phosphate acyltransferase beta (Agpat2, Q8K3K7); Glycerol-3-phosphate dehydrogenase [NAD(+)], cytoplasmic (Gpd1, P13707)

Metabolites
Coenzyme A; DG(22:0/16:0/0:0); Dihydroxyacetone phosphate; Docosanoyl-CoA; Glycerol 3-phosphate; Hydrogen Ion; Isodocosanoyl-CoA; LPA(22:0/0:0); NAD; NADH; PA(22:0/16:0); Palmityl-CoA; Phosphate; TG(22:0/16:0/i-22:0); Water

Reactions
1. NADH + Dihydroxyacetone phosphate + Hydrogen Ion => NAD + Glycerol 3-phosphate; catalysed by Glycerol-3-phosphate dehydrogenase [NAD(+)], cytoplasmic (Gpd1)
2. Docosanoyl-CoA + Glycerol 3-phosphate => Coenzyme A + LPA(22:0/0:0); catalysed by Glycerol-3-phosphate acyltransferase 1, mitochondrial (Gpam)
3. Transport: LPA(22:0/0:0) [Mitochondrial Outer Membrane] => LPA(22:0/0:0) [Endoplasmic Reticulum Membrane]
4. Palmityl-CoA + LPA(22:0/0:0) => Coenzyme A + PA(22:0/16:0); catalysed by 1-acyl-sn-glycerol-3-phosphate acyltransferase beta (Agpat2)
5. Water + PA(22:0/16:0) => DG(22:0/16:0/0:0) + Phosphate; catalysed by Phosphatidate phosphatase LPIN1 (Lpin1)
6. DG(22:0/16:0/0:0) + Isodocosanoyl-CoA => Coenzyme A + TG(22:0/16:0/i-22:0); catalysed by Diacylglycerol O-acyltransferase 1 (Dgat1)

Linked pathways
Glycolysis via Dihydroxyacetone phosphate